Porphyrin and chlorophyll metabolism in an organism that the file does not name
Subsystem of Haemophilus_parainfluenzael (ChildrenGutMicrobialGEMs), a genome-scale metabolic model of an organism that the file does not name. It holds 21 reactions.

reaction | equation | compartment | EC | gene rule | PMID
S-Adenosyl-L-methionine:uroporphyrin-III C-methyltransferase | 2 H+ + Siroheme ⇌ Sirohydrochlorin + Fe2+ | cyrosol | 4.99.1.4 | - | -
S-Adenosyl-L-methionine:uroporphyrin-III C-methyltransferase | NAD + Precorrin 2 ⇌ H+ + NADH + Sirohydrochlorin | cyrosol | 1.3.1.76 | - | -
Fe(II):oxygen oxidoreductase | 4 H+ + 4 Fe2+ + O2 ⇌ 2 H2O + 4 fe3 | cyrosol | 1.16.3.1 | - | -
Protoporphyrin ferro-lyase | Fe2+ + Protoporphyrin ⇌ 2 H+ + Heme | cyrosol | 4.99.1.1 | - | -
5-Aminolevulinate hydro-lyase(adding 5-aminolevulinate and | 2 5-Aminolevulinate → H+ + 2 H2O + Porphobilinogen | cyrosol | 4.2.1.24 | - | -
Porphobilinogen ammonia-lyase (polymerizing) | H2O + 4 Porphobilinogen → 4 NH3 + Hydroxymethylbilane | cyrosol | 2.5.1.61 | - | -
Hydroxymethylbilane hydro-lyase(cyclizing) | Hydroxymethylbilane ⇌ H2O + UroporphyrinogenIII | cyrosol | 4.2.1.75 | - | -
S-Adenosyl-L-methionine:uroporphyrin-III C-methyltransferase | UroporphyrinogenIII + 2 S-Adenosyl-L-methionine ⇌ 2 H+ + 2 S-Adenosyl-homocysteine + Precorrin 2 | cyrosol | 2.1.1.107 | - | -
Uroporphyrinogen-III carboxy-lyase | 4 H+ + UroporphyrinogenIII ⇌ 4 CO2 + CoproporphyrinogenIII | cyrosol | 4.1.1.37 | - | -
coproporphyrinogen-III:S-adenosyl-L-methionine | 2 S-Adenosyl-L-methionine + CoproporphyrinogenIII ⇌ 2 L-Methionine + 2 CO2 + ProtoporphyrinogenIX + 2 5'-Deoxyadenosine | cyrosol | 1.3.99.22 | - | -
Coproporphyrinogen:oxygen oxidoreductase(decarboxylating) | 2 H+ + O2 + CoproporphyrinogenIII → 2 H2O + 2 CO2 + ProtoporphyrinogenIX | cyrosol | 1.3.3.3 | unknown gene | -
Uroporphyrinogen I carboxy-lyase | 4 H+ + UroporphyrinogenI ⇌ 4 CO2 + CoproporphyrinogenI | cyrosol | 4.1.1.37 | - | -
(S)-4-Amino-5-oxopentanoate 4,5-aminomutase | 5-Aminolevulinate ⇌ L-Glutamate1-semialdehyde | cyrosol | 5.4.3.8 | - | -
L-glutamate-semialdehyde: NADP+ | H+ + NADPH + L-Glutamyl-tRNA-Glu ⇌ NADP + L-Glutamate1-semialdehyde + tRNA-Glu | cyrosol | 1.2.1.70 | - | -
L-Glutamate:tRNA(Glu) ligase (AMP-forming) | H+ + ATP + L-Glutamate + tRNA-Glu → PPi + AMP + L-Glutamyl-tRNA-Glu | cyrosol | 6.1.1.17 | - | -
Nicotinate-nucleotide:dimethylbenzimidazole | Nicotinate ribonucleotide + Dimethylbenzimidazole → H+ + Niacin + alpha-Ribazole 5'-phosphate | cyrosol | 2.4.2.21 | unknown gene | -
alpha-ribazole 5-phosphate phosphatase | H2O + alpha-Ribazole 5'-phosphate → H+ + Phosphate + alpha-Ribazole | cyrosol | 3.1.3.73 | unknown gene | -
Adenosylcobalamin 5'-phosphate synthase | Adenosylcobinamide-GDP + alpha-Ribazole → GMP + Calomide | cyrosol | 2.7.8.26 | unknown gene | -
ATP:cobinamide Cobeta-adenosyltransferase | ATP + Cobinamide → Triphosphate + Adenosyl cobinamide | cyrosol | 2.5.1.17 | unknown gene | -
rxn04413 | GTP + Adenosyl cobinamide → H+ + GDP + Adenosyl cobinamide phosphate | cyrosol | 2.7.1.156 | unknown gene | -
Adenosyl cobinamide phosphate guanyltransferase | H+ + GTP + Adenosyl cobinamide phosphate → PPi + Adenosylcobinamide-GDP | cyrosol | 2.7.7.62 | unknown gene | -